Model Exported from COBRA Toolbox (hongzhonglu/yeast_GEM_multi_omics_analysis): Tryptophan metabolism
Organism: Saccharomyces cerevisiae S288C
11 reactions and 11 genes.

1. aldehyde dehydrogenase (indole-3-acetaldehyde, NAD)
   H2O + indol-3-ylacetaldehyde + NAD -> 2 H+ + indole-3-acetate + NADH  (cytoplasm)
   Genes: ALD4 [YOR374W]

2. aldehyde dehydrogenase (indole-3-acetaldehyde, NADP)
   H2O + indol-3-ylacetaldehyde + NADP(+) -> 2 H+ + indole-3-acetate + NADPH  (cytoplasm)
   Genes: ALD5 [YER073W] or ALD4 [YOR374W]

3. indole-3-pyruvate decarboxylase
   H+ + indole-3-pyruvate -> carbon dioxide + indol-3-ylacetaldehyde  (cytoplasm)
   Genes: PDC6 [YGR087C] or PDC1 [YLR044C] or PDC5 [YLR134W]

4. aldehyde dehydrogenase (indole-3-acetaldehyde, NADP)
   H2O + indol-3-ylacetaldehyde + NADP(+) -> 2 H+ + indole-3-acetate + NADPH  (cytoplasm)
   Genes: ALD6 [YPL061W]

5. L-tryptophan:oxygen 2,3-oxidoreductase (decyclizing)
   L-tryptophan + oxygen -> N-formyl-L-kynurenine  (cytoplasm)
   Genes: BNA2 [YJR078W]

6. N-formyl-L-kynurenine amidohydrolase
   H2O + N-formyl-L-kynurenine -> formate + H+ + L-kynurenine  (cytoplasm)
   Genes: BNA7 [YDR428C]

7. kynurenine 3-monooxygenase
   H+ + L-kynurenine + NADPH + oxygen -> 3-hydroxy-L-kynurenine + H2O + NADP(+)  (cytoplasm)
   Genes: BNA4 [YBL098W]

8. 3-hydroxy-L-kynurenine hydrolase
   3-hydroxy-L-kynurenine + H2O -> 3-hydroxyanthranilate + H+ + L-alanine  (cytoplasm)
   Genes: BNA5 [YLR231C]
   Note: model.S(601,40) curated (PR #222)

9. 3-hydroxyanthranilate 3,4-dioxygenase
   3-hydroxyanthranilate + oxygen -> 2-amino-3-carboxymuconate-6-semialdehyde  (cytoplasm)
   Genes: BNA1 [YJR025C]
   Note: KEGG ID curated (PR #220) | model.S(601,42) curated (PR #222)

10. spontaneous 2-amino-3-carboxymuconate-6-semialdehyde to quinolinate
   2-amino-3-carboxymuconate-6-semialdehyde -> H+ + H2O + quinolinate  (cytoplasm)
   Note: model.S(601,849) curated (PR #222)

11. spontaneous kynurenic acid to quinaldic acid
   2 H+ + NADPH + kynurenic acid -> H2O + NADP(+) + quinaldic acid  (cytoplasm)
   Note: MetaNetX ID curated (PR #220) | KEGG ID curated (PR #220) | model.S(951,848) curated (PR #222) | model.S(955,848) curated (PR #222) | model.S(610,848) curated (PR #222) | model.S(601,848) curated (PR #222)